Generated from BioCyc Pathway/Genome Database (bioasp/shogen): L-threonine degradation I
Organism: an organism or community that the file does not name
3 reactions.
The model file names no subsystems; reactions are grouped by the subsystem or pathway that their identifiers have in BiGG, VMH, KEGG or MetaCyc, so a group may be only a fragment of its pathway.

1. ATP:acetate phosphotransferase (PROPKIN-RXN)
   ATP: C10H12N5O13P3 + propanoate: C3H5O2 <=> ADP: C10H12N5O10P2 + propanoyl phosphate: C3H5O5P  (CCO-CYTOSOL)

2. acetyl-CoA:phosphate acetyltransferase (PTAALT-RXN)
   propanoyl-CoA: C24H36N7O17P3S + phosphate: HO4P => propanoyl phosphate: C3H5O5P + coenzyme A: C21H32N7O16P3S  (CCO-CYTOSOL)

3. Acetyl-CoA:formate C-acetyltransferase (KETOBUTFORMLY-RXN)
   2-oxobutanoate: C4H5O3 + coenzyme A: C21H32N7O16P3S => propanoyl-CoA: C24H36N7O17P3S + formate: CHO2  (CCO-CYTOSOL)